A KEGG organism pathway
Organism: Lonsdalea britannica (Prokaryotes > Bacteria > Enterobacteria > Lonsdalea)
Projected from a reference pathway through KEGG orthologs, so not all of it need apply to this organism.

## Reaction sequence 1
Step 1: Sulfate => Adenylyl sulfate. ATP + Sulfate <=> Diphosphate + Adenylyl sulfate (R00529, EC 2.7.7.4). Catalysed by sulfate adenylyltransferase subunit 1: CKQ53_01770; sulfate adenylyltransferase subunit 2: CKQ53_01775.
Step 2: Adenylyl sulfate => 3'-Phosphoadenylyl sulfate. ATP + Adenylyl sulfate <=> ADP + 3'-Phosphoadenylyl sulfate (R00509, EC 2.7.1.25). Catalysed by adenylylsulfate kinase: cysC (CKQ53_01765).
Step 3: 3'-Phosphoadenylyl sulfate => Sulfite. Thioredoxin + 3'-Phosphoadenylyl sulfate <=> Thioredoxin disulfide + Sulfite + Adenosine 3',5'-bisphosphate (R02021, EC 1.8.4.8). Catalysed by phosphoadenosine phosphosulfate reductase: CKQ53_01790.
Step 4: Sulfite => Hydrogen sulfide. Hydrogen sulfide + 3 NADP+ + 3 H2O <=> Sulfite + 3 NADPH + 3 H+ (R00858, EC 1.8.1.2). Catalysed by sulfite reductase (NADPH) flavoprotein alpha-component: CKQ53_01800; sulfite reductase (NADPH) hemoprotein beta-component: cysI (CKQ53_01795).

## Further reactions
  Hydrogen sulfide => L-Cysteine. O-Acetyl-L-serine + Hydrogen sulfide <=> L-Cysteine + Acetate (R00897, EC 2.5.1.47). Catalysed by cysteine synthase: cysK (CKQ53_08605).

This pathway is Sulfur cycle - Lonsdalea britannica.
KEGG pathway lbq01320
Class: Pathway map

## Modules complete in this genome
  Cysteine biosynthesis, serine => cysteine (M00021)
  Assimilatory sulfate reduction, sulfate => H2S (M00176)
